Stanieria-Cyanosphaera (paromita98/RECONSTRUCTION-OF-GENOME-SCALE-METABOLIC-MODEL): phenylpropanoid biosynthesis
Organism: Stanieria cyanosphaera
6 reactions and 2 genes.

- ATP + CoA + 4-Coumarate -> PPi + H+ + AMP + 4-Coumaroyl-CoA in the cytosol. 4-Coumarate:CoA ligase (AMP-forming) (EC 6.2.1.12), encoded by NC_019748_1_2945471_2947585.
- ATP + CoA + Caffeate -> PPi + H+ + AMP + Caffeoyl-CoA in the cytosol. Caffeate:CoA ligase (AMP-forming) (EC 6.2.1.12), encoded by NC_019748_1_2945471_2947585.
- ATP + CoA + Ferulate -> PPi + H+ + AMP + Feruloyl-CoA in the cytosol. Ferulate:CoA ligase (AMP-forming) (EC 6.2.1.34), encoded by NC_019748_1_245794_247245 or NC_019748_1_2945471_2947585.
- ATP + CoA + Sinapate -> PPi + H+ + AMP + Sinapoyl-CoA in the cytosol. Sinapate:CoA ligase (AMP-forming) (EC 6.2.1.12), encoded by NC_019748_1_2945471_2947585.
- ATP + CoA + (E)-Cinnamate -> PPi + H+ + AMP + Cinnamoyl-CoA in the cytosol. trans-Cinnamate:CoA ligase (AMP-forming) (EC 6.2.1.12), encoded by NC_019748_1_2945471_2947585.
- ATP + CoA + 5-Hydroxyferulate -> PPi + AMP + 5-Hydroxyferuloyl-CoA in the cytosol. 4-coumarate:CoA ligase (AMP-forming) (EC 6.2.1.12), encoded by NC_019748_1_2945471_2947585.